One subsystem of GCA_900637515.1 (dienerlab/2026_strain_course), a genome-scale metabolic model of an organism or community that the file does not name: 11 reactions and 2 genes.

1. 5,6-Dihydrouracil:NADP+ oxidoreductase, EC 1.3.1.2
   NADP + Hydrouracil ⇌ H+ + NADPH + Uracil  (cytosol)

2. 5,6-Dihydrothymine:NADP+ oxidoreductase, EC 1.3.1.2
   NADP + Dihydrothymine ⇌ H+ + NADPH + Thymine  (cytosol)

3. 5,6-Dihydrouracil amidohydrolase, EC 3.5.2.2
   H2O + Hydrouracil → H+ + 3-Ureidopropanoate  (cytosol)
   Genes: LR134375_1_581

4. N-Carbamoyl-beta-alanine amidohydrolase, EC 3.5.1.6
   H2O + 2 H+ + 3-Ureidopropanoate → CO2 + NH3 + beta-Alanine  (cytosol)
   Genes: LR134375_1_148

5. 5,6-Dihydrothymine amidohydrolase, EC 3.5.2.2
   H2O + Dihydrothymine ⇌ H+ + 3-Ureidoisobutyrate  (cytosol)
   Genes: LR134375_1_581

6. 3-Ureidoisobutyrate amidohydrolase, EC 3.5.1.6
   H2O + 2 H+ + 3-Ureidoisobutyrate → CO2 + NH3 + 3-Aminoisobutanoate  (cytosol)
   Genes: LR134375_1_148

7. 3-Ureidoisobutyrate amidohydrolase, EC 3.5.1.6
   H2O + 2 H+ + 3-Ureidoisobutyrate → CO2 + NH3 + D-3-Amino-isobutanoate  (cytosol)
   Genes: LR134375_1_148

8. 3-Ureidoisobutyrate amidohydrolase, EC 3.5.1.6
   H2O + 2 H+ + 3-Ureidoisobutyrate → CO2 + NH3 + L-3-Amino-isobutyrate  (cytosol)
   Genes: LR134375_1_148

9. 5,6-dihydro-5-fluorouracil:NADP+ 5-oxidoreductase, EC 1.3.1.2
   H+ + NADPH + 5-FU ⇌ NADP + 5-Fluorodihydrouracil  (cytosol)

10. 5,6-dihydro-5-fluorouracil amidohydrolase, EC 3.5.2.2
   H2O + 5-Fluorodihydrouracil ⇌ H+ + 2-Fluoro-3-ureidopropionic acid  (cytosol)
   Genes: LR134375_1_581

11. alpha-fluoro-beta-ureidopropionic acid amidohydrolase, EC 3.5.1.6
   H2O + 2 H+ + 2-Fluoro-3-ureidopropionic acid → CO2 + NH3 + alpha-Fluoro-beta-alanine  (cytosol)
   Genes: LR134375_1_148

Genes: LR134375_1_148, LR134375_1_581

Subsystem: thymine degradation